A KEGG organism pathway
Organism: Actomonas aquatica (Prokaryotes > Bacteria > Verrucomicrobiota > Actomonas)
Genes are placed on KEGG's reference pathway by orthology. The organism may not use every step.
Only part of this genome's gene assignments is listed here. (part 6 of 6)

Further reactions
- N-Carbamoylputrescine <=> Putrescine. N-Carbamoylputrescine + H2O <=> Putrescine + CO2 + Ammonia (R01152, EC 3.5.1.53). Catalysed by N-carbamoylputrescine amidase: K1X11_023220.
- 4-Aminobutyraldehyde <=> 4-Aminobutanoate. 4-Aminobutyraldehyde + NADP+ + H2O <=> 4-Aminobutanoate + NADPH + H+ (R01986, EC 1.2.1.3). Catalysed by aldehyde dehydrogenase (NAD+): K1X11_012650.
- 4-Aminobutyraldehyde <=> 4-Aminobutanoate. 4-Aminobutyraldehyde + NAD+ + H2O <=> 4-Aminobutanoate + NADH + H+ (R02549, EC 1.2.1.3). Catalysed by aldehyde dehydrogenase (NAD+): K1X11_012650.
- 5-Hydroxy-N-formylkynurenine <=> 5-Hydroxykynurenine. 5-Hydroxy-N-formylkynurenine + H2O <=> 5-Hydroxykynurenine + Formate (R04911, EC 3.5.1.9). Catalysed by arylformamidase: K1X11_012870.
- 3,4-Dihydroxymandelaldehyde <=> 3,4-Dihydroxyphenylethyleneglycol. 3,4-Dihydroxyphenylethyleneglycol + NAD+ <=> 3,4-Dihydroxymandelaldehyde + NADH + H+ (R04880, EC 1.1.1.1). Catalysed by S-(hydroxymethyl)glutathione dehydrogenase / alcohol dehydrogenase: K1X11_007845.
- L-Glutamate 5-semialdehyde <=> L-Glutamate. L-Glutamate 5-semialdehyde + NAD+ + H2O <=> L-Glutamate + NADH + H+ (R00245, EC 1.2.1.88). Catalysed by RHH-type transcriptional regulator, proline utilization regulon repressor / proline dehydrogenase / delta 1-pyrroline-5-carboxylate dehydrogenase: K1X11_006050.
- 3'-Phosphoadenylyl sulfate <=> Adenylyl sulfate. 3'-Phosphoadenylyl sulfate + H2O <=> Adenylyl sulfate + Orthophosphate (R00508, EC 3.1.3.7). Catalysed by 3'(2'), 5'-bisphosphate nucleotidase: cysQ (K1X11_004230); bifunctional oligoribonuclease and PAP phosphatase NrnA: K1X11_000145.
- D-Galactose <=> D-Tagatose (R13545, EC 5.3.1.4). Catalysed by L-arabinose isomerase: araA.
- UDP-L-arabinose <=> UDP-L-arabinofuranose (R09009, EC 5.4.99.9). Catalysed by UDP-galactopyranose mutase: K1X11_003710.
- Arabinan <=> L-Arabinose. Arabinan + H2O <=> Arabinan + L-Arabinose (R01762, EC 3.2.1.55). Catalysed by alpha-L-arabinofuranosidase: K1X11_009100, K1X11_010945, K1X11_011380, K1X11_022290.
- Lactose <=> alpha-D-Glucose + D-Galactose. Lactose + H2O <=> alpha-D-Glucose + D-Galactose (R01678, EC 3.2.1.23). Catalysed by beta-galactosidase: K1X11_002510, galB (K1X11_015545).
- Raffinose <=> Sucrose. Raffinose + H2O <=> D-Galactose + Sucrose (R01103, EC 3.2.1.22). Catalysed by alpha-galactosidase: K1X11_013185.
- Melibiose <=> D-Glucose. Melibiose + H2O <=> D-Galactose + D-Glucose (R01101, EC 3.2.1.22). Catalysed by alpha-galactosidase: K1X11_013185.
- D-Gal alpha 1->6D-Gal alpha 1->6D-Glucose <=> D-Galactose. D-Gal alpha 1->6D-Gal alpha 1->6D-Glucose + H2O <=> D-Galactose + Melibiose (R05549, EC 3.2.1.22). Catalysed by alpha-galactosidase: K1X11_013185.
- Raffinose <=> Stachyose. Stachyose + H2O <=> Raffinose + D-Galactose (R03634, EC 3.2.1.22). Catalysed by alpha-galactosidase: K1X11_013185.
- sn-Glycerol 3-phosphate <=> Glycerone phosphate. sn-Glycerol 3-phosphate + NAD+ <=> Glycerone phosphate + NADH + H+ (R00842, EC 1.1.1.94). Catalysed by glycerol-3-phosphate dehydrogenase (NAD(P)+): K1X11_020180.
- sn-Glycerol 3-phosphate <=> Glycerone phosphate. sn-Glycerol 3-phosphate + NADP+ <=> Glycerone phosphate + NADPH + H+ (R00844, EC 1.1.1.94). Catalysed by glycerol-3-phosphate dehydrogenase (NAD(P)+): K1X11_020180.
- sn-Glycerol 3-phosphate <=> Glycerol. ATP + Glycerol <=> ADP + sn-Glycerol 3-phosphate (R00847, EC 2.7.1.30). Catalysed by glycerol kinase: glpK (K1X11_001875), glpK (K1X11_002355).
- sn-Glycerol 3-phosphate <=> Glycerone phosphate. sn-Glycerol 3-phosphate + FAD <=> Glycerone phosphate + FADH2 (R00848, EC 1.1.5.3). Catalysed by glycerol-3-phosphate dehydrogenase: K1X11_001880.
- sn-Glycerol 3-phosphate <=> 1-Acyl-sn-glycerol 3-phosphate. Acyl phosphate + sn-Glycerol 3-phosphate <=> 1-Acyl-sn-glycerol 3-phosphate + Orthophosphate (R12241, EC 2.3.1.275). Catalysed by acyl phosphate:glycerol-3-phosphate acyltransferase: plsY (K1X11_005925).
- 1,2-Diacyl-sn-glycerol <=> Phosphatidate. ATP + 1,2-Diacyl-sn-glycerol <=> ADP + Phosphatidate (R02240, EC 2.7.1.107). Catalysed by diacylglycerol kinase (ATP): K1X11_020525.
- N-Acetyl-D-glucosamine 6-phosphate <=> D-Glucosamine 6-phosphate. N-Acetyl-D-glucosamine 6-phosphate + H2O <=> D-Glucosamine 6-phosphate + Acetate (R02059, EC 3.5.1.25). Catalysed by N-acetylglucosamine-6-phosphate deacetylase: K1X11_023300.
- Phytic acid <=> D-myo-Inositol 1,2,4,5,6-pentakisphosphate. Phytic acid + H2O <=> D-myo-Inositol 1,2,4,5,6-pentakisphosphate + Orthophosphate (R03371, EC 3.1.3.8). Catalysed by 3-phytase: K1X11_012845.
- Lactosylceramide <=> Globotriaosylceramide. H2O + Globotriaosylceramide <=> D-Galactose + Lactosylceramide (R05961, EC 3.2.1.22). Catalysed by alpha-galactosidase: K1X11_013185.
- Globotriaosylceramide <=> Globoside. H2O + Globoside <=> N-Acetyl-D-galactosamine + Globotriaosylceramide (R05963, EC 3.2.1.52). Catalysed by hexosaminidase: K1X11_022955.
- GM3 <=> GM2. GM2 + H2O <=> GM3 + N-Acetyl-D-galactosamine (R06004, EC 3.2.1.52). Catalysed by hexosaminidase: K1X11_022955.
- 5-Dehydro-4-deoxy-D-glucuronate <=> (4S)-4,6-Dihydroxy-2,5-dioxohexanoate (R04383, EC 5.3.1.17). Catalysed by 4-deoxy-L-threo-5-hexosulose-uronate ketol-isomerase: kduI (K1X11_021010), kduI (K1X11_021020).
- 4-Deoxy-L-threo-hex-4-enopyranuronate <=> 5-Dehydro-4-deoxy-D-glucuronate (R13196, EC 4.2.99.25). Catalysed by unsaturated pyranuronate lyase: K1X11_014050.
- Ethanolamine <=> Acetaldehyde. Ethanolamine <=> Acetaldehyde + Ammonia (R00749, EC 4.3.1.7). Catalysed by ethanolamine ammonia-lyase large subunit: K1X11_012610; ethanolamine ammonia-lyase small subunit: eutC (K1X11_012615).
- CDP-diacylglycerol <=> Phosphatidylglycerophosphate. CDP-diacylglycerol + sn-Glycerol 3-phosphate <=> CMP + Phosphatidylglycerophosphate (R01801, EC 2.7.8.5). Catalysed by CDP-diacylglycerol---glycerol-3-phosphate 3-phosphatidyltransferase: pgsA (K1X11_006215).
- Phosphatidylglycerophosphate <=> Phosphatidylglycerol. Phosphatidylglycerophosphate + H2O <=> Phosphatidylglycerol + Orthophosphate (R02029, EC 3.1.3.27). Catalysed by phosphatidylglycerophosphatase A: K1X11_006210.
- Cardiolipin <=> Phosphatidylglycerol. 2 Phosphatidylglycerol <=> Cardiolipin + Glycerol (R07390, EC 2.7.8.-). Catalysed by cardiolipin synthase A/B: cls (K1X11_004685), K1X11_011110.
- D-Glucose 6-phosphate <=> D-Glucose. ATP + D-Glucose <=> ADP + D-Glucose 6-phosphate (R00299, EC 2.7.1.2). Catalysed by glucokinase: K1X11_000640, K1X11_004615, K1X11_015925.
- D-Glucose 6-phosphate <=> D-Fructose 6-phosphate (R00771, EC 5.3.1.9). Catalysed by glucose-6-phosphate isomerase: K1X11_001250.
- Lactosylceramide <=> Glucosylceramide. Lactosylceramide + H2O <=> Glucosylceramide + D-Galactose (R03355, EC 3.2.1.23). Catalysed by beta-galactosidase: K1X11_002510, galB.
- Lactosylceramide sulfate <=> Gangliotriaosylceramide-II3 sulfate. Gangliotriaosylceramide-II3 sulfate + H2O <=> Lactosylceramide sulfate + N-Acetyl-D-galactosamine (R12963, EC 3.2.1.52). Catalysed by hexosaminidase: K1X11_022955.
- Glutathione <=> Cys-Gly. Glutathione + H2O <=> Cys-Gly + L-Glutamate (R00494, EC 3.4.19.13). Catalysed by gamma-glutamyltranspeptidase / glutathione hydrolase: ggt (K1X11_004935), ggt (K1X11_016235), K1X11_022915.
- Glutathione <=> (5-L-Glutamyl)-L-amino acid. Glutathione + L-Amino acid <=> Cys-Gly + (5-L-Glutamyl)-L-amino acid (R01262, EC 2.3.2.2). Catalysed by gamma-glutamyltranspeptidase / glutathione hydrolase: ggt, K1X11_022915.
- R-S-Glutathione <=> R-S-Cysteinylglycine. R-S-Glutathione + H2O <=> R-S-Cysteinylglycine + L-Glutamate (R03916, EC 2.3.2.2). Catalysed by gamma-glutamyltranspeptidase / glutathione hydrolase: ggt, K1X11_022915.
- L-Fuculose 1-phosphate <=> Glycerone phosphate. L-Fuculose 1-phosphate <=> Glycerone phosphate + (S)-Lactaldehyde (R02262, EC 4.1.2.17). Catalysed by L-fuculose-phosphate aldolase: K1X11_007445, K1X11_022730, K1X11_022750.
- L-Fucono-1,5-lactone <=> L-Fuconate. L-Fucono-1,5-lactone + H2O <=> L-Fuconate (R10689, EC 3.1.1.120). Catalysed by L-fucono-1,5-lactonase: K1X11_019365.
- L-Asparagine <=> L-Aspartate. L-Asparagine + H2O <=> L-Aspartate + Ammonia (R00485, EC 3.5.1.1). Catalysed by L-asparaginase: K1X11_017995.
- L-Asparagine <=> L-Aspartate. ATP + L-Aspartate + L-Glutamine + H2O <=> AMP + Diphosphate + L-Asparagine + L-Glutamate (R00578, EC 6.3.5.4). Catalysed by asparagine synthase (glutamine-hydrolysing): asnB (K1X11_006690).
- ITP <=> IMP. ITP + H2O <=> IMP + Diphosphate (R00720, EC 3.6.1.66). Catalysed by XTP/dITP diphosphohydrolase: K1X11_002050.
- ITP <=> IDP. ATP + IDP <=> ADP + ITP (R00722, EC 2.7.4.6). Catalysed by nucleoside-diphosphate kinase: ndk.
- Ethanol <=> Acetaldehyde. Ethanol + NADP+ <=> Acetaldehyde + NADPH + H+ (R00746, EC 1.1.1.2). Catalysed by alcohol dehydrogenase (NADP+): K1X11_014370, K1X11_014385.
- Ethanol <=> Acetaldehyde. Ethanol + NAD+ <=> Acetaldehyde + NADH + H+ (R00754, EC 1.1.1.1). Catalysed by S-(hydroxymethyl)glutathione dehydrogenase / alcohol dehydrogenase: K1X11_007845.
- D-Sorbitol <=> D-Fructose. D-Sorbitol + NAD+ <=> D-Fructose + NADH + H+ (R00875, EC 1.1.1.14). Catalysed by L-iditol 2-dehydrogenase: K1X11_012815.
- Butanal <=> Butanoyl-CoA. Butanal + CoA + NAD+ <=> Butanoyl-CoA + NADH + H+ (R01172, EC 1.2.1.10). Catalysed by acetaldehyde dehydrogenase: K1X11_007830.
- O-Acetyl-L-homoserine <=> L-Homocysteine. O-Acetyl-L-homoserine + Hydrogen sulfide <=> L-Homocysteine + Acetate (R01287, EC 2.5.1.49). Catalysed by O-acetylhomoserine (thiol)-lyase: K1X11_017875, K1X11_020205.
- 1,4-beta-D-Xylan <=> D-Xylose. D-Xylose + 1,4-beta-D-Xylan <=> 1,4-beta-D-Xylan + H2O (R01433, EC 3.2.1.37). Catalysed by xylan 1,4-beta-xylosidase: K1X11_000070, K1X11_005845, K1X11_008940, K1X11_013510, K1X11_015625, K1X11_015650.
- D-Xylonate <=> 2-Dehydro-3-deoxy-D-xylonate. D-Xylonate <=> 2-Dehydro-3-deoxy-D-xylonate + H2O (R02429, EC 4.2.1.82). Catalysed by xylonate dehydratase: K1X11_004640.
- 2-Dehydro-3-deoxy-D-xylonate <=> 2,5-Dioxopentanoate. 2-Dehydro-3-deoxy-D-xylonate <=> 2,5-Dioxopentanoate + H2O (R09186, EC 4.2.1.141). Catalysed by 2-dehydro-3-deoxy-D-arabinonate dehydratase: K1X11_004645.
- D-Xylose <=> D-Xylulose (R01432, EC 5.3.1.5). Catalysed by xylose isomerase: xylA.
- Cob(I)alamin <=> Cobamide coenzyme. ATP + Cob(I)alamin <=> Triphosphate + Cobamide coenzyme (R01492, EC 2.5.1.17). Catalysed by cob(I)alamin adenosyltransferase: cobO.
- Pyridoxal <=> Pyridoxamine. Pyridoxamine + H2O + Oxygen <=> Pyridoxal + Ammonia + Hydrogen peroxide (R01710, EC 1.4.3.5). Catalysed by pyridoxamine 5'-phosphate oxidase: pdxH.
- Pyridoxal <=> Pyridoxine. Pyridoxine + Oxygen <=> Pyridoxal + Hydrogen peroxide (R01711, EC 1.4.3.5). Catalysed by pyridoxamine 5'-phosphate oxidase: pdxH.
- (R)-S-Lactoylglutathione <=> (R)-Lactate. (R)-S-Lactoylglutathione + H2O <=> Glutathione + (R)-Lactate (R01736, EC 3.1.2.6). Catalysed by hydroxyacylglutathione hydrolase: K1X11_001050, K1X11_002040, K1X11_022700.
- O-Acetyl-L-homoserine <=> L-Homoserine. Acetyl-CoA + L-Homoserine <=> CoA + O-Acetyl-L-homoserine (R01776, EC 2.3.1.31). Catalysed by homoserine O-acetyltransferase/O-succinyltransferase: K1X11_016230.
- O-Acetyl-L-homoserine <=> L-Homocysteine. O-Acetyl-L-homoserine + Thiosulfate + Thioredoxin + H+ <=> L-Homocysteine + Sulfite + Thioredoxin disulfide + Acetate (R02026). Catalysed by cystathionine gamma-synthase: K1X11_016335, K1X11_017135; O-acetylhomoserine (thiol)-lyase: K1X11_017875, K1X11_020205.
- Imidazole-4-acetaldehyde <=> Imidazole-4-acetate. Imidazole-4-acetaldehyde + NAD+ + H2O <=> Imidazole-4-acetate + NADH + H+ (R04065, EC 1.2.1.3). Catalysed by aldehyde dehydrogenase (NAD+): K1X11_012650.
- (S)-Lactaldehyde <=> Methylglyoxal. (S)-Lactaldehyde + NADP+ <=> Methylglyoxal + NADPH + H+ (R02260, EC 1.1.1.283). Catalysed by methylglyoxal/glyoxal reductase: K1X11_001745.
- Nicotinamide D-ribonucleotide <=> NAD+. ATP + Nicotinamide D-ribonucleotide <=> Diphosphate + NAD+ (R00137, EC 2.7.7.18). Catalysed by nicotinate-nucleotide adenylyltransferase: nadD.
- L-Rhamnose <=> L-Rhamnulose (R02437, EC 5.3.1.14). Catalysed by L-rhamnose isomerase: K1X11_022725.
- L-Rhamnulose <=> L-Rhamnulose 1-phosphate. ATP + L-Rhamnulose <=> ADP + L-Rhamnulose 1-phosphate (R03014, EC 2.7.1.5). Catalysed by rhamnulokinase: K1X11_022735.
- Deoxyuridine <=> dUMP. ATP + Deoxyuridine <=> ADP + dUMP (R02099, EC 2.7.1.21). Catalysed by thymidine kinase: K1X11_020630.
- (R)-S-Lactoylglutathione <=> Methylglyoxal. (R)-S-Lactoylglutathione <=> Glutathione + Methylglyoxal (R02530, EC 4.4.1.5). Catalysed by lactoylglutathione lyase: K1X11_017390.
- beta-D-Fructose 6-phosphate <=> alpha-D-Glucose 6-phosphate. alpha-D-Glucose 6-phosphate <=> beta-D-Fructose 6-phosphate (R02740, EC 5.3.1.9). Catalysed by glucose-6-phosphate isomerase: K1X11_001250.
- 2-Deoxy-D-ribose 5-phosphate <=> D-Glyceraldehyde 3-phosphate. 2-Deoxy-D-ribose 5-phosphate <=> D-Glyceraldehyde 3-phosphate + Acetaldehyde (R01066, EC 4.1.2.4). Catalysed by deoxyribose-phosphate aldolase: deoC (K1X11_012655).
- 3-Oxoacyl-[acyl-carrier protein] <=> (3R)-3-Hydroxyacyl-[acyl-carrier protein]. (3R)-3-Hydroxyacyl-[acyl-carrier protein] + NADP+ <=> 3-Oxoacyl-[acyl-carrier protein] + NADPH + H+ (R02767, EC 1.1.1.100). Catalysed by 3-oxoacyl-[acyl-carrier protein] reductase: fabG.
- (3R)-3-Hydroxyacyl-[acyl-carrier protein] <=> trans-2,3-Dehydroacyl-[acyl-carrier protein]. (3R)-3-Hydroxyacyl-[acyl-carrier protein] <=> trans-2,3-Dehydroacyl-[acyl-carrier protein] + H2O (R10208, EC 4.2.1.59). Catalysed by UDP-3-O-[3-hydroxymyristoyl] N-acetylglucosamine deacetylase / 3-hydroxyacyl-[acyl-carrier-protein] dehydratase: K1X11_006835.
- UDP-N-acetylmuramoyl-L-alanine <=> UDP-N-acetylmuramoyl-L-alanyl-D-glutamate. ATP + UDP-N-acetylmuramoyl-L-alanine + D-Glutamate <=> ADP + Orthophosphate + UDP-N-acetylmuramoyl-L-alanyl-D-glutamate (R02783, EC 6.3.2.9). Catalysed by UDP-N-acetylmuramoylalanine--D-glutamate ligase: murD (K1X11_006770).
- UDP-N-acetylmuramoyl-L-alanyl-gamma-D-glutamyl-L-lysine <=> UDPMurNAc(oyl-L-Ala-D-gamma-Glu-L-Lys-D-Ala-D-Ala). ATP + UDP-N-acetylmuramoyl-L-alanyl-gamma-D-glutamyl-L-lysine + D-Alanyl-D-alanine <=> ADP + Orthophosphate + UDPMurNAc(oyl-L-Ala-D-gamma-Glu-L-Lys-D-Ala-D-Ala) (R04573, EC 6.3.2.10). Catalysed by UDP-N-acetylmuramoyl-tripeptide--D-alanyl-D-alanine ligase: murF.
- UDPMurNAc(oyl-L-Ala-D-gamma-Glu-L-Lys-D-Ala-D-Ala) <=> MurAc(oyl-L-Ala-D-gamma-Glu-L-Lys-D-Ala-D-Ala)-diphospho-undecaprenol. UDPMurNAc(oyl-L-Ala-D-gamma-Glu-L-Lys-D-Ala-D-Ala) + di-trans,poly-cis-Undecaprenyl phosphate <=> UMP + MurAc(oyl-L-Ala-D-gamma-Glu-L-Lys-D-Ala-D-Ala)-diphospho-undecaprenol (R05629, EC 2.7.8.13). Catalysed by phospho-N-acetylmuramoyl-pentapeptide-transferase: mraY.
- XTP <=> Xanthosine 5'-phosphate. XTP + H2O <=> Xanthosine 5'-phosphate + Diphosphate (R02720, EC 3.6.1.66). Catalysed by XTP/dITP diphosphohydrolase: K1X11_002050.
- 3-Mercaptolactate <=> Mercaptopyruvate. 3-Mercaptolactate + NAD+ <=> Mercaptopyruvate + NADH + H+ (R03104, EC 1.1.1.27). Catalysed by L-lactate dehydrogenase: K1X11_015540, K1X11_022745.
- UDP-N-acetylmuramoyl-L-alanine <=> UDP-N-acetylmuramate. ATP + UDP-N-acetylmuramate + L-Alanine <=> ADP + Orthophosphate + UDP-N-acetylmuramoyl-L-alanine (R03193, EC 6.3.2.8). Catalysed by UDP-N-acetylmuramate--alanine ligase: murB (K1X11_006750).
- O-Acetyl-L-homoserine <=> L-Cystathionine. O-Acetyl-L-homoserine + L-Cysteine <=> L-Cystathionine + Acetate (R03217, EC 2.5.1.48). Catalysed by cystathionine gamma-synthase: K1X11_016335, K1X11_017135.
- 4-Trimethylammoniobutanal <=> 4-Trimethylammoniobutanoate. 4-Trimethylammoniobutanal + NAD+ + H2O <=> 4-Trimethylammoniobutanoate + NADH + H+ (R03283, EC 1.2.1.3). Catalysed by aldehyde dehydrogenase (NAD+): K1X11_012650.
- 2-Carboxy-2,5-dihydro-5-oxofuran-2-acetate <=> 3-Carboxy-cis,cis-muconate (R03307, EC 5.5.1.2). Catalysed by 3-carboxy-cis,cis-muconate cycloisomerase: K1X11_000600.
- 3-Carboxy-cis,cis-muconate <=> 3,4-Dihydroxybenzoate. 3,4-Dihydroxybenzoate + Oxygen <=> 3-Carboxy-cis,cis-muconate (R01631, EC 1.13.11.3). Catalysed by protocatechuate 3,4-dioxygenase, alpha subunit: pcaG (K1X11_000605); protocatechuate 3,4-dioxygenase, beta subunit: pcaH (K1X11_000610).
- 2',3'-Cyclic AMP <=> 3'-AMP. 2',3'-Cyclic AMP + H2O <=> 3'-AMP (R03537, EC 3.1.4.16). Catalysed by 2',3'-cyclic-nucleotide 2'-phosphodiesterase: K1X11_021995.
- 2',3'-Cyclic UMP <=> 3'-UMP. 2',3'-Cyclic UMP + H2O <=> 3'-UMP (R03538, EC 3.1.4.16). Catalysed by 2',3'-cyclic-nucleotide 2'-phosphodiesterase: K1X11_021995.
- Carbamate <=> Carbamoyl phosphate. ATP + Carbamate <=> ADP + Carbamoyl phosphate (R01395, EC 6.3.5.5). Catalysed by carbamoyl-phosphate synthase large subunit: carB; carbamoyl-phosphate synthase small subunit: carA.
- D-Allose 6-phosphate <=> D-Allulose 6-phosphate (R09030, EC 5.3.1.6). Catalysed by ribose 5-phosphate isomerase B: rpiB.
- Glutaminyl-tRNA <=> L-Glutamine. ATP + L-Glutamine + tRNA(Gln) <=> AMP + Diphosphate + Glutaminyl-tRNA (R03652, EC 6.1.1.18). Catalysed by glutaminyl-tRNA synthetase: glnS (K1X11_001895).
- Glutaminyl-tRNA <=> L-Glutamyl-tRNA(Gln). Glutaminyl-tRNA + L-Glutamate + Orthophosphate + ADP <=> L-Glutamyl-tRNA(Gln) + L-Glutamine + ATP + H2O (R03905, EC 6.3.5.7). Catalysed by aspartyl-tRNA(Asn)/glutamyl-tRNA(Gln) amidotransferase subunit B: gatB (K1X11_022990); aspartyl-tRNA(Asn)/glutamyl-tRNA(Gln) amidotransferase subunit C: gatC (K1X11_022980).
- 2',3'-Cyclic CMP <=> 3'-CMP. 2',3'-Cyclic CMP + H2O <=> 3'-CMP (R03929, EC 3.1.4.16). Catalysed by 2',3'-cyclic-nucleotide 2'-phosphodiesterase: K1X11_021995.
- Globoside <=> alpha-D-Galactosyl-(1->4)-beta-D-galactosyl-(1->4)-beta-D-glucosyl-(1<->1)-ceramide. alpha-D-Galactosyl-(1->4)-beta-D-galactosyl-(1->4)-beta-D-glucosyl-(1<->1)-ceramide + N-Acetyl-D-galactosamine <=> Globoside + H2O (R04184, EC 3.2.1.52). Catalysed by hexosaminidase: K1X11_022955.
- alpha-D-Galactosyl-(1->4)-beta-D-galactosyl-(1->4)-beta-D-glucosyl-(1<->1)-ceramide <=> Lactosylceramide. alpha-D-Galactosyl-(1->4)-beta-D-galactosyl-(1->4)-beta-D-glucosyl-(1<->1)-ceramide + H2O <=> D-Galactose + Lactosylceramide (R03618, EC 3.2.1.22). Catalysed by alpha-galactosidase: K1X11_013185.
- N-Acetyl-D-galactosaminyl-(N-acetylneuraminyl)-D-galactosyl-D-glucosylceramide <=> GM3. N-Acetyl-D-galactosaminyl-(N-acetylneuraminyl)-D-galactosyl-D-glucosylceramide + H2O <=> GM3 + N-Acetyl-D-galactosamine (R04586, EC 3.2.1.52). Catalysed by hexosaminidase: K1X11_022955.
- 5-Hydroxyindoleacetaldehyde <=> 5-Hydroxyindoleacetate. 5-Hydroxyindoleacetaldehyde + NAD+ + H2O <=> 5-Hydroxyindoleacetate + H+ + NADH (R04903, EC 1.2.1.3). Catalysed by aldehyde dehydrogenase (NAD+): K1X11_012650.
- Se-Methyl-L-selenocysteine <=> Methaneselenol. Se-Methyl-L-selenocysteine + H2O <=> Pyruvate + Ammonia + Methaneselenol (R09366, EC 4.4.1.1). Catalysed by cystathionine gamma-lyase: K1X11_017100.
- L-Selenocysteine <=> L-Selenocystathionine. O-Phosphorylhomoserine + L-Selenocysteine <=> L-Selenocystathionine + Orthophosphate (R04944, EC 2.5.1.48). Catalysed by cystathionine gamma-synthase: K1X11_016335, K1X11_017135.
- L-Selenocystathionine <=> Selenohomocysteine. L-Selenocystathionine + H2O <=> Selenohomocysteine + Ammonia + Pyruvate (R04941, EC 4.4.1.13). Catalysed by cysteine-S-conjugate beta-lyase: K1X11_016565, K1X11_022610.
- Selenohomocysteine <=> L-Selenomethionine. Selenohomocysteine + 5-Methyltetrahydropteroyltri-L-glutamate <=> L-Selenomethionine + Tetrahydropteroyltri-L-glutamate (R09365, EC 2.1.1.13). Catalysed by 5-methyltetrahydrofolate--homocysteine methyltransferase: K1X11_009965, K1X11_013720, K1X11_013785.
- L-Selenomethionine <=> Methaneselenol. L-Selenomethionine + H2O <=> Methaneselenol + Ammonia + 2-Oxobutanoate (R04770, EC 4.4.1.1). Catalysed by cystathionine gamma-lyase: K1X11_017100.
- L-Selenomethionine <=> Selenomethionyl-tRNA(Met). ATP + L-Selenomethionine + tRNA(Met) <=> AMP + Diphosphate + Selenomethionyl-tRNA(Met) (R04773, EC 6.1.1.10). Catalysed by methionyl-tRNA synthetase: metG (K1X11_002095).
- L-Selenocysteine <=> L-Selenocystathionine. O-Succinyl-L-homoserine + L-Selenocysteine <=> L-Selenocystathionine + Succinate (R04946, EC 2.5.1.48). Catalysed by cystathionine gamma-synthase: K1X11_016335, K1X11_017135.
- D-Urobilinogen <=> Bilirubin beta-diglucuronide. Bilirubin beta-diglucuronide + 2 H2O + 3 Reduced acceptor <=> D-Urobilinogen + 2 D-Glucuronate + 3 Acceptor (R04979, EC 3.2.1.31). Catalysed by beta-glucuronidase: K1X11_016545.
- GA2 <=> Lactosylceramide. GA2 + H2O <=> Lactosylceramide + N-Acetyl-D-galactosamine (R03492, EC 3.2.1.52). Catalysed by hexosaminidase: K1X11_022955.
- 2',3'-Cyclic GMP <=> Guanosine 3'-phosphate. 2',3'-Cyclic GMP + H2O <=> Guanosine 3'-phosphate (R05135, EC 3.1.4.16). Catalysed by 2',3'-cyclic-nucleotide 2'-phosphodiesterase: K1X11_021995.
- trans-3-Chloroacrylic acid <=> trans-3-Chloroallyl aldehyde. trans-3-Chloroallyl aldehyde + H2O <=> trans-3-Chloroacrylic acid + 2 H+ (R05237, EC 1.2.1.3). Catalysed by aldehyde dehydrogenase (NAD+): K1X11_012650.
- trans-3-Chloroallyl aldehyde <=> trans-3-Chloro-2-propene-1-ol. trans-3-Chloro-2-propene-1-ol + NAD+ <=> trans-3-Chloroallyl aldehyde + NADH + H+ (R05233, EC 1.1.1.1). Catalysed by S-(hydroxymethyl)glutathione dehydrogenase / alcohol dehydrogenase: K1X11_007845.
- cis-3-Chloroacrylic acid <=> cis-3-Chloroallyl aldehyde. cis-3-Chloroallyl aldehyde + H2O <=> cis-3-Chloroacrylic acid + 2 H+ (R05238, EC 1.2.1.3). Catalysed by aldehyde dehydrogenase (NAD+): K1X11_012650.
- cis-3-Chloroallyl aldehyde <=> cis-3-Chloro-2-propene-1-ol. cis-3-Chloro-2-propene-1-ol + NAD+ <=> cis-3-Chloroallyl aldehyde + NADH + H+ (R05234, EC 1.1.1.1). Catalysed by S-(hydroxymethyl)glutathione dehydrogenase / alcohol dehydrogenase: K1X11_007845.
- Chloroacetic acid <=> Chloroacetaldehyde. Chloroacetaldehyde + NAD+ + H2O <=> Chloroacetic acid + NADH + H+ (R05286, EC 1.2.1.3). Catalysed by aldehyde dehydrogenase (NAD+): K1X11_012650.
- 4-Chlorocatechol <=> 5-Chloro-2-hydroxymuconic semialdehyde. 4-Chlorocatechol + Oxygen <=> 5-Chloro-2-hydroxymuconic semialdehyde (R05406, EC 1.13.11.2). Catalysed by catechol 2,3-dioxygenase: K1X11_018885.
- L-Allothreonine <=> Glycine. L-Allothreonine <=> Glycine + Acetaldehyde (R06171, EC 4.1.2.48). Catalysed by threonine aldolase: K1X11_003955.
- 1D-chiro-Inositol <=> 1-Keto-D-chiro-inositol. 1D-chiro-Inositol + NAD+ <=> 1-Keto-D-chiro-inositol + NADH + H+ (R09951, EC 1.1.1.369). Catalysed by myo-inositol 2-dehydrogenase / D-chiro-inositol 1-dehydrogenase: K1X11_000380.
- Linamarin <=> Acetone cyanohydrin. Linamarin + H2O <=> Acetone cyanohydrin + beta-D-Glucose (R10040, EC 3.2.1.21). Catalysed by beta-glucosidase: K1X11_013630, K1X11_013650, K1X11_018060, K1X11_018110; beta-glucosidase: K1X11_001735, K1X11_008065, K1X11_015065, K1X11_022040, K1X11_022820.
- (S)-2-Aminobutanoate <=> 2-Oxobutanoate. (S)-2-Aminobutanoate + 2-Oxoglutarate <=> 2-Oxobutanoate + L-Glutamate (R10991, EC 2.6.1.42). Catalysed by branched-chain amino acid aminotransferase: ilvE, K1X11_004350, K1X11_015720.
- H. pylori KDO2-lipid IVA <=> Stearoyl-KDO2-lipid IVA. Octadecanoyl-[acyl-carrier protein] + H. pylori KDO2-lipid IVA <=> Stearoyl-KDO2-lipid IVA + Acyl-carrier protein (R12193, EC 2.3.1.-). Catalysed by Kdo2-lipid IVA lauroyltransferase/acyltransferase: K1X11_004400.
- Acyl-[acyl-carrier protein] <=> Acyl phosphate. Acyl-[acyl-carrier protein] + Orthophosphate <=> Acyl phosphate + Acyl-carrier protein (R12240, EC 2.3.1.274). Catalysed by phosphate acyltransferase: plsX (K1X11_000830).
- Daidzin <=> Daidzein. Daidzin + H2O <=> Daidzein + beta-D-Glucose (R13051, EC 3.2.1.21). Catalysed by beta-glucosidase: K1X11_013630, K1X11_013650, K1X11_018060, K1X11_018110; beta-glucosidase: K1X11_001735, K1X11_008065, K1X11_015065, K1X11_022040, K1X11_022820.
- Acyl-[acyl-carrier protein] + Malonyl-[acyl-carrier protein] <=> 3-Oxoacyl-[acyl-carrier protein] + CO2 + Acyl-carrier protein (R02768, EC 2.3.1.179, 2.3.1.41). Catalysed by 3-oxoacyl-[acyl-carrier-protein] synthase I: K1X11_003925; 3-oxoacyl-[acyl-carrier-protein] synthase II: K1X11_002750, fabF.

Other genes on the map
- K1X11_006095: cytochrome c oxidase cbb3-type subunit I [K00404; EC 7.1.1.9]
- K1X11_006090: cytochrome c oxidase cbb3-type subunit II [K00405]
- K1X11_021340: cytochrome c oxidase cbb3-type subunit III [K00406]
- K1X11_004690: stearoyl-CoA desaturase (Delta-9 desaturase) [K00507; EC 1.14.19.1]
- K1X11_010360: stearoyl-CoA desaturase (Delta-9 desaturase) [K00507; EC 1.14.19.1]
- atpF (K1X11_014975): F-type H+-transporting ATPase subunit b [K02109]
- atpA (K1X11_014965): F-type H+/Na+-transporting ATPase subunit alpha [K02111; EC 7.1.2.2, 7.2.2.1]
- atpD (K1X11_014955): F-type H+/Na+-transporting ATPase subunit beta [K02112; EC 7.1.2.2, 7.2.2.1]
- atpC (K1X11_014950): F-type H+-transporting ATPase subunit epsilon [K02114]
- atpG (K1X11_014960): F-type H+-transporting ATPase subunit gamma [K02115]
- ctaD (K1X11_022395): cytochrome c oxidase subunit I [K02274; EC 7.1.1.9]
- nagB (K1X11_022965): glucosamine-6-phosphate deaminase [K02564; EC 3.5.99.6]
- K1X11_023305: glucosamine-6-phosphate deaminase [K02564; EC 3.5.99.6]
- mrdA (K1X11_021525): penicillin-binding protein 2 [K05515; EC 3.4.16.4]
- K1X11_004620: D-alanyl-D-alanine carboxypeptidase family protein [K07258; EC 3.4.16.4]
- ccoN (K1X11_021330): cytochrome-c oxidase, cbb3-type subunit I [K15862; EC 7.1.1.9]

The pathway described above: Metabolic pathways - Actomonas aquatica
KEGG pathway aaqw01100

Modules complete in this genome
- Lysine biosynthesis, DAP aminotransferase pathway, aspartate => lysine (M00527)
- Valine/isoleucine biosynthesis, pyruvate => valine / 2-oxobutanoate => isoleucine (M00019)
- Cysteine biosynthesis, serine => cysteine (M00021)
- Tryptophan biosynthesis, chorismate => tryptophan (M00023)
- C10-C20 isoprenoid biosynthesis, bacteria (M00364)
- Ornithine biosynthesis, glutamate => ornithine (M00028)
- De novo purine biosynthesis, PRPP + glutamine => IMP (M00048)
- Adenine ribonucleotide biosynthesis, IMP => ADP,ATP (M00049)
- Guanine ribonucleotide biosynthesis, IMP => GDP,GTP (M00050)
- Pyrimidine ribonucleotide biosynthesis, UMP => UDP/UTP,CDP/CTP (M00052)
- Deoxyribonucleotide biosynthesis, ADP/GDP/CDP/UDP => dATP/dGTP/dCTP/dUTP (M00053)
- CMP-KDO biosynthesis, ribulose-5P => CMP-KDO (M00063)
- NADH:quinone oxidoreductase, prokaryotes (M00144)
- Citrate cycle, first carbon oxidation, oxaloacetate => 2-oxoglutarate (M00010)
- Citrate cycle, second carbon oxidation, 2-oxoglutarate => oxaloacetate (M00011)
- Glycolysis, core module involving three-carbon compounds (M00002)
- Pentose phosphate pathway (Pentose phosphate cycle) (M00004)
- PRPP biosynthesis, ribose-5P => PRPP (M00005)
- Pentose phosphate pathway, oxidative phase, glucose-6P => ribulose-5P (M00006)
- Glycolysis (Embden-Meyerhof pathway), glucose => pyruvate (M00001)
- Pantothenate biosynthesis, valine/L-aspartate => pantothenate (M00119)
- Pentose phosphate pathway, non-oxidative phase, fructose-6P => ribose-5P (M00007)
- Proline biosynthesis, glutamate => proline (M00015)
- Methionine biosynthesis, aspartate => homoserine => methionine (M00017)
- Threonine biosynthesis, aspartate => homoserine => threonine (M00018)
- Coenzyme A biosynthesis, pantothenate => CoA (M00120)
- Heme biosynthesis, plants and bacteria, glutamate => heme (M00121)
- Cobalamin biosynthesis, cobyrinate a,c-diamide => cobalamin (M00122)
- C5 isoprenoid biosynthesis, non-mevalonate pathway (M00096)
- Assimilatory sulfate reduction, sulfate => H2S (M00176)
- UDP-Glc biosynthesis, Glc => UDP-Glc (M00549)
- Glycine cleavage system (M00621)
- Isoleucine biosynthesis, threonine => 2-oxobutanoate => isoleucine (M00570)
- Phosphate acetyltransferase-acetate kinase pathway, acetyl-CoA => acetate (M00579)
- Leucine biosynthesis, 2-oxoisovalerate => 2-oxoisocaproate (M00432)
- Fatty acid biosynthesis, elongation (M00083)
- CAM (Crassulacean acid metabolism), dark (M00168)
- Pyruvate oxidation, pyruvate => acetyl-CoA (M00307)
- Phosphatidylethanolamine (PE) biosynthesis, PA => PS => PE (M00093)
- Nitrogen fixation, nitrogen => ammonia (M00175)
- Arginine biosynthesis, ornithine => arginine (M00844)
- Glycogen degradation, glycogen => glucose-6P (M00855)
- Glycogen biosynthesis, glucose-1P => glycogen/starch (M00854)
- Lipoic acid biosynthesis, plants and bacteria, octanoyl-ACP => dihydrolipoyl-E2/H (M00881)
- Proline degradation, proline => glutamate (M00970)
- UDP-GlcNAc biosynthesis, prokaryotes, Fru-6P => UDP-GlcNAc (M00909)
- GDP-L-Fuc biosynthesis, GDP-Man => GDP-L-Fuc (M01016)
- UDP-GlcA/GalA biosynthesis, UDP-Glc => UDP-GlcA => UDP-GalA (M00999)
- UDP-Galf biosynthesis, UDP-Glc => UDP-Galf (M01004)

Related pathways
- Glycolysis / Gluconeogenesis; Citrate cycle (TCA cycle); Pentose phosphate pathway; Pentose and glucuronate interconversions; Fructose and mannose metabolism; Galactose metabolism; Ascorbate and aldarate metabolism; Fatty acid biosynthesis; Fatty acid degradation; Mycolic acid biosynthesis; Ubiquinone and other terpenoid-quinone biosynthesis; Oxidative phosphorylation; Arginine biosynthesis; Purine metabolism; Pyrimidine metabolism; Alanine, aspartate and glutamate metabolism; Glycine, serine and threonine metabolism; Monobactam biosynthesis; Cysteine and methionine metabolism; Valine, leucine and isoleucine degradation; Valine, leucine and isoleucine biosynthesis; Lysine biosynthesis; Lysine degradation; Penicillin and cephalosporin biosynthesis; Arginine and proline metabolism; Carbapenem biosynthesis; Histidine metabolism; Tyrosine metabolism; Phenylalanine metabolism; Benzoate degradation; Tryptophan metabolism; Phenylalanine, tyrosine and tryptophan biosynthesis; Novobiocin biosynthesis; beta-Alanine metabolism; Taurine and hypotaurine metabolism; Selenocompound metabolism; Cyanoamino acid metabolism; D-Amino acid metabolism; Glutathione metabolism; Starch and sucrose metabolism; Other glycan degradation; Amino sugar and nucleotide sugar metabolism; Streptomycin biosynthesis; Polyketide sugar unit biosynthesis; Acarbose and validamycin biosynthesis; Lipopolysaccharide biosynthesis; Biosynthesis of various nucleotide sugars; Exopolysaccharide biosynthesis; Peptidoglycan biosynthesis; Teichoic acid biosynthesis; Glycerolipid metabolism; Inositol phosphate metabolism; Glycerophospholipid metabolism; Sphingolipid metabolism; Pyruvate metabolism; Dioxin degradation; Xylene degradation; Chloroalkane and chloroalkene degradation; Naphthalene degradation; Glyoxylate and dicarboxylate metabolism; Propanoate metabolism; Butanoate metabolism; C5-Branched dibasic acid metabolism; One carbon pool by folate; Methane metabolism; Carbon fixation by Calvin cycle; Other carbon fixation pathways; Thiamine metabolism; Riboflavin metabolism; Vitamin B6 metabolism; Nicotinate and nicotinamide metabolism; Pantothenate and CoA biosynthesis; Biotin metabolism; Lipoic acid metabolism; Folate biosynthesis; Porphyrin metabolism; Terpenoid backbone biosynthesis; Nitrogen metabolism; Sulfur metabolism; Degradation of flavonoids; Biosynthesis of various plant secondary metabolites; Biosynthesis of unsaturated fatty acids; Biosynthesis of vancomycin group antibiotics
